Porphyrin and chlorophyll metabolism in Corynebacterium urealyticum DSM 7111
Subsystem of Path2Models BMID000000142317, a genome-scale metabolic model of Corynebacterium urealyticum DSM 7111. It holds 19 reactions and 18 genes.
The model assigns no subsystems; reactions are grouped by the KEGG pathway of their KEGG reaction, so a group may be only a fragment of its pathway. Arrows are two-way because the pipeline did not curate directions.

1. protoheme IX farnesyltransferase (MNXR55622_i), EC 2.5.1.-
   H2O + heme b + Farnesyl diphosphate <-> diphosphate(3-) + ferroheme o  (intracellular)
   Genes: CU7111_0983

2. R07412 (MNXR2936_i)
   ferroheme o <-> heme a  (intracellular)
   Genes: CU7111_0985

3. L-glutamate:tRNA(Glu) ligase (AMP-forming) (MNXR48752_i), EC 6.1.1.17, 6.1.1.24
   ATP + L-glutamate + tRNA(Glu) <-> diphosphate(3-) + AMP + L-glutamyl-tRNA(Glu)  (intracellular)
   Genes: CU7111_0755 or CU7111_1852

4. L-glutamate-semialdehyde: NADP+ oxidoreductase(L-glutamyl-tRNA(Glu)-forming) (MNXR48203_i), EC 1.2.1.70
   H(+) + NADPH + L-glutamyl-tRNA(Glu) <-> (S)-4-amino-5-oxopentanoic acid zwitterion + NADP(+) + tRNA(Glu)  (intracellular)
   Genes: CU7111_0229

5. (S)-4-Amino-5-oxopentanoate 4,5-aminomutase (MNXR2422_i), EC 5.4.3.8
   5-aminolevulinate <-> (S)-4-amino-5-oxopentanoic acid zwitterion  (intracellular)
   Genes: CU7111_0237

6. protoheme ferro-lyase (protoporphyrin-forming) (MNXR55401_i), EC 4.99.1.1
   2 H(+) + heme b <-> Fe(2+) + Protoporphyrin  (intracellular)
   Genes: CU7111_1818

7. Fe(II):oxygen oxidoreductase (MNXR2250_i), EC 1.16.3.1
   4 H(+) + 4 Fe(2+) + dioxygen <-> 4 Fe(3+) + 2 H2O  (intracellular)
   Genes: CU7111_1431

8. Hemoglobin:oxygen oxidoreductase (alpha-methylene-oxydizing, hydroxylating) (MNXR59514_i), EC 1.14.99.3
   Fe(3+) + 3 H2O + carbon monoxide(1+) + biliverdin(2-) + FAD + globin <-> FADH2 + 3 dioxygen + hemoglobin  (intracellular)
   Genes: CU7111_1238 or CU7111_1609

9. protoporphyrinogen-IX:oxygen oxidoreductase (MNXR56673_i), EC 1.3.3.4
   3 hydrogen peroxide + Protoporphyrin <-> protoporphyrinogen(2-) + 3 dioxygen  (intracellular)
   Genes: CU7111_0902

10. Coproporphyrinogen:oxygen oxidoreductase(decarboxylating) (MNXR1272_i), EC 1.3.3.3
   2 H(+) + dioxygen + coproporphyrinogen III(4-) <-> 2 CO(2) + 2 H2O + protoporphyrinogen(2-)  (intracellular)
   Genes: CU7111_1318

11. coproporphyrinogen-III:S-adenosyl-L-methionine oxidoreductase(decarboxylating) (MNXR1273_i), EC 1.3.99.22
   2 CO(2) + 2 5'-deoxyadenosine + protoporphyrinogen(2-) + 2 L-methionine zwitterion <-> 2 S-adenosyl-L-methionine + coproporphyrinogen III(4-)  (intracellular)
   Genes: CU7111_1318

12. S-adenosyl-L-methionine:uroporphyrin-III C-methyltransferase (MNXR32574_i), EC 2.1.1.107
   H(+) + 2 S-adenosyl-L-homocysteine + dihydrosirohydrochlorin <-> 2 S-adenosyl-L-methionine + uroporphyrinogen III(8-)  (intracellular)
   Genes: CU7111_0231 or CU7111_0829

13. Uroporphyrinogen-III carboxy-lyase (MNXR5288_i), EC 4.1.1.37
   4 H(+) + uroporphyrinogen III(8-) <-> 4 CO(2) + coproporphyrinogen III(4-)  (intracellular)
   Genes: CU7111_0901

14. Uroporphyrinogen I carboxy-lyase (MNXR5289_i), EC 4.1.1.37
   4 H(+) + uroporphyrinogen I <-> 4 CO(2) + coproporphyrinogen I  (intracellular)
   Genes: CU7111_0901

15. Hydroxymethylbilane hydro-lyase(cyclizing) (MNXR5287_i), EC 4.2.1.75
   H2O + uroporphyrinogen III(8-) <-> preuroporphyrinogen(8-)  (intracellular)
   Genes: CU7111_0231

16. porphobilinogen:(4-[2-carboxyethyl]-3-[carboxymethyl]pyrrol-2-yl)methyltransferase (hydrolysing) (MNXR2980_i), EC 2.5.1.61, 4.2.1.24, 4.3.1.8
   H2O + 4 porphobilinogen(1-) <-> 4 NH4(+) + preuroporphyrinogen(8-)  (intracellular)
   Genes: CU7111_0230

17. protoporphyrinogen IX:menaquinone oxidoreductase (MNXR61165_i), EC 1.3.5.3
   Protoporphyrin + 3 Menaquinol <-> protoporphyrinogen(2-) + 3 Menaquinone  (intracellular)
   Genes: CU7111_0902

18. 5-aminolevulinate hydro-lyase (adding 5-aminolevulinate and cyclizing; porphobilinogen-forming) (MNXR4380_i), EC 4.2.1.24
   H(+) + 2 H2O + porphobilinogen(1-) <-> 2 5-aminolevulinate  (intracellular)
   Genes: CU7111_0234

19. Nicotinate-nucleotide:dimethylbenzimidazole phospho-D-ribosyltransferase (MNXR3837_i), EC 2.4.2.21
   H(+) + alpha-ribazole 5'-phosphate(2-) + nicotinate <-> 5,6-dimethylbenzimidazole + nicotinate beta-D-ribonucleotide  (intracellular)
   Genes: CU7111_1225

Genes: CU7111_1318, CU7111_0983, CU7111_1818, CU7111_1431, CU7111_0902, CU7111_0901, CU7111_0231, CU7111_0829, CU7111_0230, CU7111_0234, CU7111_0237, CU7111_0229, CU7111_0755, CU7111_1852, CU7111_1225, CU7111_0985, CU7111_1238, CU7111_1609